Folate biosynthesis in Staphylococcus sp. SM3655
Subsystem of 2807625.3 (emmamglass/PATHGENN), a genome-scale metabolic model of Staphylococcus sp. SM3655. It holds 17 reactions and 15 genes.
The model file names no subsystems; reactions are grouped by the subsystem or pathway that their identifiers have in BiGG, VMH, KEGG or MetaCyc, so a group may be only a fragment of its pathway.
Identifiers like sau:SA2063 are KEGG genes, often of other species, which seem to stand in for this genome's matching genes.

reaction | equation | compartment | EC | gene rule | PMID
rxn24829_c: Molybdenum Cofactor Biosynthesis Protein 1 | H2O + GTP => 8-amino-2,12,12-trihydroxy-4,4a,5a,6,9,10,11,11a,12,12a-decahydro-[1,3,2]dioxaphosphinino[4',5':5,6]pyrano[3,2-g]pteridine 2-oxide + PPi + H+ | cytosol | 4.1.99.18 | sau:SA2063 | -
rxn20499_c: Aminodeoxychorismate Synthase | L-Glutamine + Chorismate <=> ADC + L-Glutamate | cytosol | 2.6.1.85 | sam:MW0675 or sam:MW0676 | -
rxn19488_c: 7,8-dihydrofolate synthetase | Dihydropteroate + ATP + L-Glutamate => ADP + Phosphate + H+ + Dihydrofolate | cytosol | 6.3.2.12, 6.3.2.17 | sau:SA1487 | -
rxn19071_c: Aminodeoxychorismate Lyase | ADC => ABEE + Pyruvate + H+ | cytosol | 4.1.3.38 | suz:MS7_0766 | -
rxn30380_c: (2-amino-4-hydroxy-7,8-dihydropteridin-6-yl)methyl-diphosphate:4-aminobenzoate 2-amino-4-hydroxydihydropteridine-6-methenyltransferase | ABEE + 2-Amino-4-hydroxy-6-hydroxymethyl-7-8-dihydropteridinediphosphate => PPi + Dihydropteroate | cytosol | 2.5.1.15 | suz:MS7_0491 | -
rxn30369_c: 2-Amino-4-hydroxy-6-hydroxymethyl-7,8-dihydropteridine:4- | ABEE + 6-hydroxymethyl dihydropterin <=> H2O + Dihydropteroate | cytosol | 2.5.1.15 | suz:MS7_0491 | -
rxn16824_c: 7-carboxy-7-carbaguanine:ammonia ligase (ADP-forming) | 2-amino-4-oxo-4,7-dihydro-3H-pyrrolo[2,3-d]pyrimidine-5-carboxylate + ATP + NH3 => 7-Cyano-7-deazaguanine + H2O + ADP + Phosphate + H+ | cytosol | 6.3.4.20 | sau:SA0667 | -
rxn00302_c: Gtp 8,9-Hydrolase | H2O + GTP => Formamidopyrimidine nucleoside triphosphate + H+ | cytosol | 3.5.4.16 | gsa:FOC50_08435 or suz:MS7_0556 | -
rxn03419_c: Formamidopyrimidine Nucleoside Triphosphate Amidohydrolase | H2O + Formamidopyrimidine nucleoside triphosphate <=> 2,5-Diaminopyrimidine nucleoside triphosphate + Formate + H+ | cytosol | 3.5.4.16 | gsa:FOC50_08435 or suz:MS7_0556 | -
rxn03421_c: 2,5-Diaminopyrimidine Nucleoside Triphosphate Mutase | 2,5-Diaminopyrimidine nucleoside triphosphate <=> 2,5-Diamino-6-(5'-triphosphoryl-3',4'-trihydroxy-2'-oxopentyl)- amino-4-oxopyrimidine | cytosol | 3.5.4.16 | gsa:FOC50_08435 or suz:MS7_0556 | -
rxn03174_c: 2-Amino-4-Hydroxy-6-(Erythro-1,2,3-Trihydroxypropyl) Dihydropteridine Triphosphate Hydrolase | 2,5-Diamino-6-(5'-triphosphoryl-3',4'-trihydroxy-2'-oxopentyl)- amino-4-oxopyrimidine => H2O + 7,8-Dihydroneopterin 3'-triphosphate | cytosol | 3.5.4.16 | gsa:FOC50_08435 or suz:MS7_0556 | -
rxn03167_c: 2-Amino-4-Hydroxy-6-(Erythro-1,2,3-Trihydroxypropyl) Dihydropteridine Triphosphate Phosphohydrolase (Alkaline Optimum) | 7,8-Dihydroneopterin 3'-triphosphate + 3 H2O => Dihydroneopterin + 3 Phosphate + 2 H+ | cytosol | 3.1.3.1 | suz:MS7_2632 or llm:llmg_1854 | -
rxn30368_c: Dihydroneopterin Aldolase | Dihydroneopterin <=> Glycolaldehyde + 6-hydroxymethyl dihydropterin | cytosol | 4.1.2.25 | sau:SA0473 | -
rxn30396_c: 2-amino-4-hydroxy-6-hydroxymethyldihydropteridine diphosphokinase | 6-hydroxymethyl dihydropterin + ATP <=> 2-Amino-4-hydroxy-6-hydroxymethyl-7-8-dihydropteridinediphosphate + AMP + 2 H+ | cytosol | 2.7.6.3 | sam:MW0471 | -
rxn02986_c: 2-Amino-4-Hydroxy-6-(Erythro-1,2,3-Trihydroxypropyl) Dihydropteridine Triphosphate Lyase | 7,8-Dihydroneopterin 3'-triphosphate <=> Triphosphate + 6-Pyruvoyltetrahydropterin | cytosol | 4.2.3.12 | sau:SA0666 | -
rxn16806_c: 7,8-Dihydroneopterin 3'-Triphosphate Acetaldehyde-Lyase (6-Carboxy-5,6,7,8-Tetrahydropterin And Triphosphate-Forming) | H2O + 7,8-Dihydroneopterin 3'-triphosphate <=> 2-amino-4-oxo-3,4,5,6,7,8-hexahydropteridine-6-carboxylate + H+ + Acetaldehyde + Triphosphate | cytosol | 4.1.2.50 | sau:SA0666 | -
rxn03173_c: Dihydroneopterin triphosphate pyrophosphatase | H2O + 7,8-Dihydroneopterin 3'-triphosphate => Dihydroneopterin phosphate + PPi + H+ | cytosol | 3.6.1.-, 3.6.1.67 | hpaz:K756_02040 | -